Pentose and glucuronate interconversions in an organism or community that the file does not name
Subsystem of Pseudomonas_SEED_model (Waschina/gapseqEval), a genome-scale metabolic model of an organism or community that the file does not name. It holds 7 reactions and 13 genes.
The model file names no subsystems; reactions are grouped by the subsystem or pathway that their identifiers have in BiGG, VMH, KEGG or MetaCyc, so a group may be only a fragment of its pathway.

- L-Arabinose ⇌ L-Ribulose in the cytosol_0. L Arabinose aldose ketose isomerase (EC 5.3.1.4), encoded by 6666666.524384.peg.3761 or 6666666.524384.peg.5740 or 6666666.524384.peg.2367 or 6666666.524384.peg.2632 or 6666666.524384.peg.3719.
- Xylose ⇌ D-Lyxulose in the cytosol_0. D xylose aldose ketose isomerase (EC 5.3.1.5), encoded by 6666666.524384.peg.4991.
- ATP + D-Lyxulose ⇌ ADP + H+ + D-Xylulose5-phosphate in the cytosol_0. ATP:D-xylulose 5-phosphotransferase (EC 2.7.1.17), encoded by 6666666.524384.peg.2482.
- UTP + Glucose-1-phosphate ⇌ PPi + UDP-glucose in the cytosol_0. UTP:alpha-D-glucose-1-phosphate uridylyltransferase (EC 2.7.7.9), encoded by 6666666.524384.peg.2139.
- H2O + 2 NAD + UDP-glucose ⇌ 2 NADH + 3 H+ + UDPglucuronate in the cytosol_0. UDP glucose NAD plus 6 oxidoreductase (EC 1.1.1.22), encoded by 6666666.524384.peg.2138 or 6666666.524384.peg.3769.
- L-ribulose-5-phosphate ⇌ L-Xylulose 5-phosphate in the cytosol_0. L-ribulose-5-phosphate 3-epimerase (EC 5.-.-.-, 5.1.3.1, 5.1.3.22), encoded by 6666666.524384.peg.5707 or 6666666.524384.peg.3373.
- L-Xylulose 1-phosphate ⇌ Glycerone-phosphate + Glycolaldehyde in the cytosol_0. L xylulose 1 phosphate glycolaldehyde lyase glycerone phosphate forming (EC 4.1.2.19), encoded by 6666666.524384.peg.3826.

Genes: 6666666.524384.peg.2138, 6666666.524384.peg.3769, 6666666.524384.peg.2482, 6666666.524384.peg.3761, 6666666.524384.peg.5740, 6666666.524384.peg.2367, 6666666.524384.peg.2632, 6666666.524384.peg.3719, 6666666.524384.peg.4991, 6666666.524384.peg.2139, 6666666.524384.peg.5707, 6666666.524384.peg.3373, 6666666.524384.peg.3826